Microbial metabolism in diverse environments - Acetobacter sp. JWB (part 1 of 2)
KEGG pathway acet01120
Organism: Acetobacter sp. JWB (Prokaryotes > Bacteria > Alphaproteobacteria > Acetobacter)
Derived from the reference map by orthology, which does not show that the pathway is active here.
Class: Pathway map

Pentose phosphate pathway (Pentose phosphate cycle) (module M00004, complete in this genome):
(1) beta-D-Glucose 6-phosphate <=> D-Glucono-1,5-lactone 6-phosphate. beta-D-Glucose 6-phosphate + NADP+ <=> D-Glucono-1,5-lactone 6-phosphate + NADPH + H+ (R02736, EC 1.1.1.363, 1.1.1.49). Catalysed by glucose-6-phosphate 1-dehydrogenase: zwf (DS739_09600). Alternatively: beta-D-Glucose 6-phosphate + NAD+ <=> D-Glucono-1,5-lactone 6-phosphate + NADH + H+ (R10907, EC 1.1.1.363). Catalysed by glucose-6-phosphate 1-dehydrogenase: zwf.
(2) D-Glucono-1,5-lactone 6-phosphate <=> 6-Phospho-D-gluconate. D-Glucono-1,5-lactone 6-phosphate + H2O <=> 6-Phospho-D-gluconate (R02035, EC 3.1.1.31). Catalysed by 6-phosphogluconolactonase: pgl (DS739_11330); 6-phosphogluconolactonase: DS739_05865.
(3) 6-Phospho-D-gluconate <=> D-Ribulose 5-phosphate. 6-Phospho-D-gluconate + NADP+ <=> D-Ribulose 5-phosphate + CO2 + NADPH + H+ (R01528, EC 1.1.1.44). Catalysed by 6-phosphogluconate dehydrogenase: gnd (DS739_11320). Alternatively: 6-Phospho-D-gluconate + NAD+ <=> D-Ribulose 5-phosphate + CO2 + NADH + H+ (R10221, EC 1.1.1.343). Catalysed by 6-phosphogluconate dehydrogenase: gnd.
(4) D-Ribulose 5-phosphate <=> D-Xylulose 5-phosphate (R01529, EC 5.1.3.1). Catalysed by ribulose-phosphate 3-epimerase: DS739_04610.
(5) From the product of step 3: D-Ribulose 5-phosphate <=> D-Ribose 5-phosphate. D-Ribose 5-phosphate <=> D-Ribulose 5-phosphate (R01056, EC 5.3.1.6). Catalysed by ribose 5-phosphate isomerase A: DS739_11335.
(6) D-Ribose 5-phosphate + D-Xylulose 5-phosphate <=> Sedoheptulose 7-phosphate + D-Glyceraldehyde 3-phosphate. Sedoheptulose 7-phosphate + D-Glyceraldehyde 3-phosphate <=> D-Ribose 5-phosphate + D-Xylulose 5-phosphate (R01641, EC 2.2.1.1). Catalysed by transketolase: DS739_00270, tkt (DS739_11310).
(7) Sedoheptulose 7-phosphate + D-Glyceraldehyde 3-phosphate <=> D-Erythrose 4-phosphate + D-Fructose 6-phosphate (R08575, EC 2.2.1.2). Catalysed by transaldolase / glucose-6-phosphate isomerase: DS739_11315.
(8) D-Erythrose 4-phosphate + D-Xylulose 5-phosphate <=> D-Fructose 6-phosphate + D-Glyceraldehyde 3-phosphate. D-Fructose 6-phosphate + D-Glyceraldehyde 3-phosphate <=> D-Erythrose 4-phosphate + D-Xylulose 5-phosphate (R01067, EC 2.2.1.1). Catalysed by transketolase: DS739_00270, tkt.
(9) D-Fructose 6-phosphate <=> alpha-D-Glucose 6-phosphate. alpha-D-Glucose 6-phosphate <=> D-Fructose 6-phosphate (R13199, EC 5.3.1.9). Catalysed by transaldolase / glucose-6-phosphate isomerase: DS739_11315.
(10) alpha-D-Glucose 6-phosphate <=> beta-D-Glucose 6-phosphate (R02739, EC 5.3.1.9). Catalysed by transaldolase / glucose-6-phosphate isomerase: DS739_11315.

Nicotinate degradation, nicotinate => fumarate (module M00622, complete in this genome):
(1) Nicotinate <=> 6-Hydroxynicotinate. Nicotinate + H2O + 2 Ferricytochrome <=> 6-Hydroxynicotinate + 2 Ferrocytochrome + 2 H+ (R09473, EC 1.17.2.1). Catalysed by nicotinate dehydrogenase subunit A: DS739_11645; nicotinate dehydrogenase subunit B: DS739_11640.
(2) 6-Hydroxynicotinate <=> 2,5-Dihydroxypyridine. 6-Hydroxynicotinate + NADH + Oxygen + H+ <=> 2,5-Dihydroxypyridine + NAD+ + CO2 + H2O (R08764, EC 1.14.13.114). Catalysed by 6-hydroxynicotinate 3-monooxygenase: DS739_11650.
(3) 2,5-Dihydroxypyridine <=> N-Formylmaleamic acid. 2,5-Dihydroxypyridine + Oxygen <=> N-Formylmaleamic acid (R09125, EC 1.13.11.9). Catalysed by 2,5-dihydroxypyridine 5,6-dioxygenase: DS739_11635.
(4) N-Formylmaleamic acid <=> Maleamate. N-Formylmaleamic acid + H2O <=> Maleamate + Formate (R09126, EC 3.5.1.106). Catalysed by N-formylmaleamate deformylase: DS739_11625.
(5) Maleamate <=> Maleic acid. Maleic acid + Ammonia <=> Maleamate + H2O (R03540, EC 3.5.1.107). Catalysed by maleamate amidohydrolase: DS739_11630.
(6) Maleic acid <=> Fumarate (R01087, EC 5.2.1.1). Catalysed by maleate isomerase: DS739_11620.

Methylcitrate cycle (module M00982, complete in this genome):
(1) Oxaloacetate + Propanoyl-CoA <=> 2-Methylcitrate. 2-Methylcitrate + CoA <=> Propanoyl-CoA + Oxaloacetate + H2O (R00931, EC 2.3.3.5). Catalysed by 2-methylcitrate synthase: DS739_01950.
(2) 2-Methylcitrate <=> 2-Methyl-trans-aconitate. Reaction R11263. No gene is listed for this step.
(3) 2-Methyl-trans-aconitate <=> (Z)-But-2-ene-1,2,3-tricarboxylate. Reaction R11264. No gene is listed for this step.
- Alternative to steps 2-3: 2-Methylcitrate <=> (Z)-But-2-ene-1,2,3-tricarboxylate. 2-Methylcitrate <=> (Z)-But-2-ene-1,2,3-tricarboxylate + H2O (R04424, EC 4.2.1.79). Catalysed by 2-methylcitrate dehydratase: DS739_01945.
(4) (Z)-But-2-ene-1,2,3-tricarboxylate <=> (2S,3R)-3-Hydroxybutane-1,2,3-tricarboxylate. (2S,3R)-3-Hydroxybutane-1,2,3-tricarboxylate <=> (Z)-But-2-ene-1,2,3-tricarboxylate + H2O (R04425, EC 4.2.1.99). Catalysed by aconitate hydratase A / 2-methylisocitrate dehydratase: acnA (DS739_12220).
(5) (2S,3R)-3-Hydroxybutane-1,2,3-tricarboxylate <=> Succinate. (2S,3R)-3-Hydroxybutane-1,2,3-tricarboxylate <=> Pyruvate + Succinate (R00409, EC 4.1.3.30). Catalysed by methylisocitrate lyase: prpB (DS739_01955).
(6) Succinate <=> Fumarate. Quinone + Succinate <=> Hydroquinone + Fumarate (R02164, EC 1.3.5.1). Catalysed by succinate dehydrogenase flavoprotein subunit: DS739_00240; succinate dehydrogenase iron-sulfur subunit: DS739_00245; succinate dehydrogenase cytochrome b subunit: sdhC (DS739_00230); succinate dehydrogenase membrane anchor subunit: sdhD (DS739_00235).
(7) Fumarate <=> (S)-Malate. (S)-Malate <=> Fumarate + H2O (R01082, EC 4.2.1.2). Catalysed by fumarate hydratase, class I: DS739_12135; fumarate hydratase, class II: fumC (DS739_07555).
(8) (S)-Malate <=> Oxaloacetate. (S)-Malate + Quinone <=> Oxaloacetate + Hydroquinone (R00361, EC 1.1.5.4). Catalysed by malate dehydrogenase (quinone): DS739_06020.

Phosphate acetyltransferase-acetate kinase pathway, acetyl-CoA => acetate (module M00579, complete in this genome):
(1) Acetyl-CoA <=> Acetyl phosphate. Acetyl-CoA + Orthophosphate <=> CoA + Acetyl phosphate (R00230, EC 2.3.1.8). Catalysed by phosphate acetyltransferase: DS739_07625.
(2) Acetyl phosphate <=> Acetate. ATP + Acetate <=> ADP + Acetyl phosphate (R00315, EC 2.7.2.1). Catalysed by acetate kinase: DS739_07620.

CAM (Crassulacean acid metabolism), light (module M00169, complete in this genome):
(1) (S)-Malate <=> Pyruvate + CO2. (S)-Malate + NADP+ <=> Pyruvate + CO2 + NADPH + H+ (R00216, EC 1.1.1.40). Catalysed by malate dehydrogenase (oxaloacetate-decarboxylating)(NADP+): DS739_00645.
(2) Pyruvate <=> Phosphoenolpyruvate. ATP + Pyruvate + Orthophosphate <=> AMP + Phosphoenolpyruvate + Diphosphate (R00206, EC 2.7.9.1). Catalysed by pyruvate, orthophosphate dikinase: DS739_09720.

Reductive pentose phosphate cycle (Calvin cycle) (module M00165, partly present):
(1) CO2 + D-Ribulose 1,5-bisphosphate <=> 3-Phospho-D-glycerate. Reaction R00024. No gene is listed for this step.
(2) 3-Phospho-D-glycerate <=> 3-Phospho-D-glyceroyl phosphate. ATP + 3-Phospho-D-glycerate <=> ADP + 3-Phospho-D-glyceroyl phosphate (R01512, EC 2.7.2.3). Catalysed by phosphoglycerate kinase: pgk (DS739_00260).
(3) 3-Phospho-D-glyceroyl phosphate <=> D-Glyceraldehyde 3-phosphate. D-Glyceraldehyde 3-phosphate + Orthophosphate + NAD+ <=> 3-Phospho-D-glyceroyl phosphate + NADH + H+ (R01061, EC 1.2.1.12). Catalysed by glyceraldehyde 3-phosphate dehydrogenase (phosphorylating): gap (DS739_00265).
(4) D-Glyceraldehyde 3-phosphate <=> Glycerone phosphate (R01015, EC 5.3.1.1). Catalysed by triosephosphate isomerase (TIM): DS739_06360.
(5) D-Glyceraldehyde 3-phosphate + Glycerone phosphate <=> D-Fructose 1,6-bisphosphate. D-Fructose 1,6-bisphosphate <=> Glycerone phosphate + D-Glyceraldehyde 3-phosphate (R01068, EC 4.1.2.13). Catalysed by fructose-bisphosphate aldolase, class I: DS739_01445.
(6) D-Fructose 1,6-bisphosphate <=> D-Fructose 6-phosphate. D-Fructose 1,6-bisphosphate + H2O <=> D-Fructose 6-phosphate + Orthophosphate (R00762, EC 3.1.3.11). Catalysed by fructose-1,6-bisphosphatase II / sedoheptulose-1,7-bisphosphatase: glpX (DS739_10485).
(7) D-Fructose 6-phosphate + D-Glyceraldehyde 3-phosphate <=> D-Erythrose 4-phosphate + D-Xylulose 5-phosphate. Reaction R01067 (DS739_00270, tkt), as in step 8 of module M00004.
(8) D-Erythrose 4-phosphate + Glycerone phosphate <=> Sedoheptulose 1,7-bisphosphate. Sedoheptulose 1,7-bisphosphate <=> Glycerone phosphate + D-Erythrose 4-phosphate (R01829, EC 4.1.2.13). Catalysed by fructose-bisphosphate aldolase, class I: DS739_01445.
(9) From the product of step 7: D-Erythrose 4-phosphate + D-Fructose 6-phosphate <=> Sedoheptulose 7-phosphate + D-Glyceraldehyde 3-phosphate. Reaction R08575 (DS739_11315), as in step 7 of module M00004.
(10) From the product of step 8: Sedoheptulose 1,7-bisphosphate <=> Sedoheptulose 7-phosphate. Sedoheptulose 1,7-bisphosphate + H2O <=> Sedoheptulose 7-phosphate + Orthophosphate (R01845, EC 3.1.3.11, 3.1.3.37). Catalysed by fructose-1,6-bisphosphatase II / sedoheptulose-1,7-bisphosphatase: glpX.
(11) Sedoheptulose 7-phosphate + D-Glyceraldehyde 3-phosphate <=> D-Ribose 5-phosphate + D-Xylulose 5-phosphate. Reaction R01641 (DS739_00270, tkt), as in step 6 of module M00004.
(12) D-Ribose 5-phosphate <=> D-Ribulose 5-phosphate. Reaction R01056 (DS739_11335), as in step 5 of module M00004.
(13) From the product of step 11: D-Xylulose 5-phosphate <=> D-Ribulose 5-phosphate. Reaction R01529 (DS739_04610), as in step 4 of module M00004.
(14) D-Ribulose 5-phosphate <=> D-Ribulose 1,5-bisphosphate. Reaction R01523. No gene is listed for this step.

Reductive citrate cycle (Arnon-Buchanan cycle) (module M00173, partly present):
(1) Acetyl-CoA <=> Pyruvate. 2 Reduced ferredoxin + Acetyl-CoA + CO2 + 2 H+ <=> 2 Oxidized ferredoxin + Pyruvate + CoA (R01196, EC 1.2.7.1). Catalysed by pyruvate-ferredoxin/flavodoxin oxidoreductase: nifJ (DS739_07635). Alternatively: Pyruvate + CoA + Oxidized flavodoxin <=> Acetyl-CoA + CO2 + Reduced flavodoxin (R10866, EC 1.2.8.1). Catalysed by pyruvate-ferredoxin/flavodoxin oxidoreductase: nifJ.
(2) Pyruvate <=> Phosphoenolpyruvate. Reaction R00206 (DS739_09720), as in step 2 of module M00169.
(3) Phosphoenolpyruvate <=> Oxaloacetate. Orthophosphate + Oxaloacetate <=> H2O + Phosphoenolpyruvate + CO2 (R00345, EC 4.1.1.31). Catalysed by phosphoenolpyruvate carboxylase: DS739_08460.
(4) Oxaloacetate <=> (S)-Malate. Reaction R00342. No gene is listed for this step.
(5) (S)-Malate <=> Fumarate. Reaction R01082 (DS739_12135, fumC), as in step 7 of module M00982.
(6) Fumarate <=> Succinate. Reaction R02164 (DS739_00240, DS739_00245, sdhC, sdhD), as in step 6 of module M00982.
(7) Succinate <=> Succinyl-CoA. Reaction R00405. No gene is listed for this step.
(8) Succinyl-CoA <=> 2-Oxoglutarate. Reaction R01197. No gene is listed for this step.
(9) 2-Oxoglutarate <=> Isocitrate. Isocitrate + NADP+ <=> 2-Oxoglutarate + CO2 + NADPH + H+ (R00267, EC 1.1.1.42). Catalysed by isocitrate dehydrogenase: DS739_03095.
(10) Isocitrate <=> cis-Aconitate. Isocitrate <=> cis-Aconitate + H2O (R01900, EC 4.2.1.3). Catalysed by aconitate hydratase: acnA.
(11) cis-Aconitate <=> Citrate. Citrate <=> cis-Aconitate + H2O (R01325, EC 4.2.1.3). Catalysed by aconitate hydratase: acnA.
(12) Citrate <=> (3S)-Citryl-CoA. Reaction R01322. No gene is listed for this step.
(13) (3S)-Citryl-CoA <=> Oxaloacetate + Acetyl-CoA. Reaction R00354. No gene is listed for this step.

Assimilatory sulfate reduction, sulfate => H2S (module M00176, partly present):
(1) Sulfate <=> Adenylyl sulfate. ATP + Sulfate <=> Diphosphate + Adenylyl sulfate (R00529, EC 2.7.7.4). Catalysed by bifunctional enzyme CysN/CysC: cysC (DS739_06060); sulfate adenylyltransferase subunit 2: DS739_06055.
(2) Adenylyl sulfate <=> 3'-Phosphoadenylyl sulfate. ATP + Adenylyl sulfate <=> ADP + 3'-Phosphoadenylyl sulfate (R00509, EC 2.7.1.25). Catalysed by bifunctional enzyme CysN/CysC: cysC.
(3) 3'-Phosphoadenylyl sulfate <=> Sulfite. Thioredoxin + 3'-Phosphoadenylyl sulfate <=> Thioredoxin disulfide + Sulfite + Adenosine 3',5'-bisphosphate (R02021, EC 1.8.4.8). Catalysed by phosphoadenosine phosphosulfate reductase: DS739_06050.
(4) Sulfite <=> Hydrogen sulfide. Hydrogen sulfide + 3 NADP+ + 3 H2O <=> Sulfite + 3 NADPH + 3 H+ (R00858, EC 1.8.1.2). Catalysed by sulfite reductase (NADPH) hemoprotein beta-component: DS739_06070.

Further reactions:
- Acetyl-CoA <=> Malonyl-CoA. ATP + Acetyl-CoA + HCO3- <=> ADP + Orthophosphate + Malonyl-CoA (R00742, EC 6.4.1.2). Catalysed by acetyl-CoA carboxylase, biotin carboxylase subunit: accC (DS739_12265); acetyl-CoA carboxylase carboxyl transferase subunit alpha: DS739_04140; acetyl-CoA carboxylase carboxyl transferase subunit beta: DS739_12655; acetyl-CoA carboxylase biotin carboxyl carrier protein: accB (DS739_12260).
- Propenoyl-CoA <=> Propanoyl-CoA. Propanoyl-CoA + NADP+ <=> Propenoyl-CoA + NADPH + H+ (R00919, EC 1.3.1.-). Catalysed by acrylyl-CoA reductase (NADPH): DS739_01720.
- Oxaloacetate + Acetyl-CoA <=> Citrate. Citrate + CoA <=> Acetyl-CoA + H2O + Oxaloacetate (R00351, EC 2.3.3.1, 2.3.3.5). Catalysed by citrate synthase: gltA (DS739_05580); 2-methylcitrate synthase: DS739_01950.
- Isocitrate <=> Oxalosuccinate. Isocitrate + NADP+ <=> Oxalosuccinate + NADPH + H+ (R01899, EC 1.1.1.42). Catalysed by isocitrate dehydrogenase: DS739_03095.
- Oxalosuccinate <=> 2-Oxoglutarate. Oxalosuccinate <=> 2-Oxoglutarate + CO2 (R00268, EC 1.1.1.42). Catalysed by isocitrate dehydrogenase: DS739_03095.
- 2-Oxoglutarate <=> L-Glutamate. L-Glutamate + NADP+ + H2O <=> 2-Oxoglutarate + Ammonia + NADPH + H+ (R00248, EC 1.4.1.13). Catalysed by glutamate synthase (NADPH) large chain: DS739_10085; glutamate synthase (NADPH) small chain: DS739_10090.
- 5-Aminopentanoate <=> 5-Oxopentanoate. 5-Aminopentanoate + 2-Oxoglutarate <=> 5-Oxopentanoate + L-Glutamate (R02274, EC 2.6.1.48). Catalysed by 4-aminobutyrate aminotransferase / (S)-3-amino-2-methylpropionate transaminase / 5-aminovalerate transaminase: gabT (DS739_12325).
- 5-Oxopentanoate <=> Glutarate. 5-Oxopentanoate + NAD+ + H2O <=> Glutarate + NADH + H+ (R02401, EC 1.2.1.20). Catalysed by succinate-semialdehyde dehydrogenase / glutarate-semialdehyde dehydrogenase: DS739_00200, DS739_10230, DS739_10990.
- Delta1-Piperideine-2-carboxylate <=> L-Pipecolate. L-Pipecolate + NADP+ <=> Delta1-Piperideine-2-carboxylate + NADPH + H+ (R02203, EC 1.5.1.1). Catalysed by 1-piperideine-2-carboxylate/1-pyrroline-2-carboxylate reductase [NAD(P)H]: DS739_04260.
- Glycine <=> L-Serine. 5,10-Methylenetetrahydrofolate + Glycine + H2O <=> Tetrahydrofolate + L-Serine (R00945, EC 2.1.2.1). Catalysed by glycine hydroxymethyltransferase: DS739_09850.
- D-Glycerate <=> 2-Phospho-D-glycerate. D-Glycerate + ATP <=> 2-Phospho-D-glycerate + ADP (R08572, EC 2.7.1.165). Catalysed by glycerate 2-kinase: DS739_00505.
- 2-Phospho-D-glycerate <=> Phosphoenolpyruvate. 2-Phospho-D-glycerate <=> Phosphoenolpyruvate + H2O (R00658, EC 4.2.1.11). Catalysed by enolase 1/2/3: DS739_05730.
- Acetate <=> Acetyl-CoA. ATP + Acetate + CoA <=> AMP + Diphosphate + Acetyl-CoA (R00235, EC 6.2.1.1). Catalysed by acetyl-CoA synthetase: acs (DS739_01960), acs (DS739_03745).
- 10-Formyltetrahydrofolate <=> 5,10-Methenyltetrahydrofolate. 5,10-Methenyltetrahydrofolate + H2O <=> 10-Formyltetrahydrofolate + H+ (R01655, EC 3.5.4.9). Catalysed by methylenetetrahydrofolate dehydrogenase (NADP+) / methenyltetrahydrofolate cyclohydrolase: DS739_01270.
- 5,10-Methenyltetrahydrofolate <=> 5,10-Methylenetetrahydrofolate. 5,10-Methylenetetrahydrofolate + NADP+ <=> 5,10-Methenyltetrahydrofolate + NADPH (R01220, EC 1.5.1.5). Catalysed by methylenetetrahydrofolate dehydrogenase (NADP+) / methenyltetrahydrofolate cyclohydrolase: DS739_01270.
- 5,10-Methylenetetrahydrofolate <=> 5-Methyltetrahydrofolate. 5-Methyltetrahydrofolate + NAD+ <=> 5,10-Methylenetetrahydrofolate + NADH + H+ (R07168, EC 1.5.1.54). Catalysed by methylenetetrahydrofolate reductase (NADH): metF (DS739_08065).
- L-Aspartate <=> 4-Phospho-L-aspartate. ATP + L-Aspartate <=> ADP + 4-Phospho-L-aspartate (R00480, EC 2.7.2.4). Catalysed by aspartate kinase: DS739_05875.
- 4-Phospho-L-aspartate <=> L-Aspartate 4-semialdehyde. L-Aspartate 4-semialdehyde + Orthophosphate + NADP+ <=> 4-Phospho-L-aspartate + NADPH + H+ (R02291, EC 1.2.1.11). Catalysed by aspartate-semialdehyde dehydrogenase: DS739_00225.
- Nitrite <=> Ammonia. Ammonia + 3 NAD+ + 2 H2O <=> Nitrite + 3 NADH + 3 H+ (R00787, EC 1.7.1.15). Catalysed by nitrite reductase (NADH) large subunit: nirD (DS739_13550).
- Nitric oxide <=> Nitrous oxide. 2 Nitric oxide + 2 Ferrocytochrome c + 2 H+ <=> Nitrous oxide + 2 Ferricytochrome c + H2O (R00294, EC 1.7.2.5). Catalysed by nitric oxide reductase subunit B: DS739_13820.
- Acetaldehyde <=> Acetate. Acetaldehyde + NAD+ + H2O <=> Acetate + NADH + H+ (R00710, EC 1.2.1.3). Catalysed by aldehyde dehydrogenase (NAD+): DS739_10170.
- Glycolaldehyde <=> Glycolate. Glycolaldehyde + NAD+ + H2O <=> Glycolate + NADH + H+ (R01333, EC 1.2.1.21). Catalysed by lactaldehyde dehydrogenase / glycolaldehyde dehydrogenase: DS739_02445.
- Succinate <=> Succinyl-CoA. Succinyl-CoA + Acetate <=> Acetyl-CoA + Succinate (R10343, EC 2.8.3.18). Catalysed by succinyl-CoA:acetate CoA-transferase: DS739_05600.
- Pyruvate <=> Phosphoenolpyruvate. ATP + Pyruvate <=> ADP + Phosphoenolpyruvate (R00200, EC 2.7.1.40). Catalysed by pyruvate kinase: pyk (DS739_03055).
- Pyruvate <=> Acetyl-CoA. Pyruvate + CoA + NAD+ <=> Acetyl-CoA + CO2 + NADH + H+ (R00209, EC 1.2.1.104). Catalysed by pyruvate dehydrogenase E1 component subunit alpha: pdhA (DS739_06325); pyruvate dehydrogenase E1 component subunit beta: DS739_06320; dihydrolipoyl dehydrogenase: DS739_04030, lpdA (DS739_06310); pyruvate dehydrogenase E2 component (dihydrolipoyllysine-residue acetyltransferase): DS739_02945, DS739_06315.
- Succinate semialdehyde <=> Succinate. Succinate semialdehyde + NAD+ + H2O <=> Succinate + NADH + H+ (R00713, EC 1.2.1.16). Catalysed by succinate-semialdehyde dehydrogenase / glutarate-semialdehyde dehydrogenase: DS739_00200, DS739_10230, DS739_10990.
- Succinate semialdehyde <=> Succinate. Succinate semialdehyde + NADP+ + H2O <=> Succinate + NADPH + H+ (R00714, EC 1.2.1.16, 1.2.1.79). Catalysed by succinate-semialdehyde dehydrogenase / glutarate-semialdehyde dehydrogenase: DS739_00200, DS739_10230, DS739_10990.
- L-Glutamate <=> L-Glutamine. 2 L-Glutamate + NADP+ <=> L-Glutamine + 2-Oxoglutarate + NADPH + H+ (R00114, EC 1.4.1.13). Catalysed by glutamate synthase (NADPH) large chain: DS739_10085; glutamate synthase (NADPH) small chain: DS739_10090.
- 2-Oxoglutarate <=> Succinyl-CoA. 2-Oxoglutarate + CoA + NAD+ <=> Succinyl-CoA + CO2 + NADH + H+ (R08549, EC 1.2.1.105). Catalysed by 2-oxoglutarate dehydrogenase E1 component: DS739_04020; dihydrolipoyl dehydrogenase: DS739_04030, lpdA; 2-oxoglutarate dehydrogenase E2 component (dihydrolipoamide succinyltransferase): DS739_04025.
- 4-Aminobutanoate <=> Succinate semialdehyde. 4-Aminobutanoate + 2-Oxoglutarate <=> Succinate semialdehyde + L-Glutamate (R01648, EC 2.6.1.19). Catalysed by 4-aminobutyrate aminotransferase / (S)-3-amino-2-methylpropionate transaminase / 5-aminovalerate transaminase: gabT.
